One subsystem of Gut microbiome atlas model msp_0275, a genome-scale metabolic model of Prevotella stercorea (metagenomic species pangenome msp_0275): 15 reactions.
The model file names no subsystems; reactions are grouped by the subsystem or pathway that their identifiers have in BiGG, VMH, KEGG or MetaCyc, so a group may be only a fragment of its pathway.

reaction | equation | compartment | EC | gene rule | PMID
GTP 7,8-8,9-dihydrolase | H2O + GTP -> Formamidopyrimidine nucleoside triphosphate | cytosol | 3.5.4.16 | - | -
Formamidopyrimidine nucleoside triphosphate 7,8-8,9-dihydrolase | H2O + Formamidopyrimidine nucleoside triphosphate <-> Formate + H+ + 2,5-Diaminopyrimidine nucleoside triphosphate | cytosol | 3.5.4.16 | - | -
GTP 7,8-8,9-dihydrolase | 2,5-Diaminopyrimidine nucleoside triphosphate <-> 2,5-Diamino-6-(5'-triphosphoryl-3',4'-trihydroxy-2'-oxopentyl)- amino-4-oxopyrimidine | cytosol | 3.5.4.16, 6.-.-.- | - | -
2-Amino-4-hydroxy-6-(erythro-1,2,3-trihydroxypropyl) | 2,5-Diamino-6-(5'-triphosphoryl-3',4'-trihydroxy-2'-oxopentyl)- amino-4-oxopyrimidine -> H2O + 7,8-Dihydroneopterin 3'-triphosphate | cytosol | 3.5.4.16 | - | -
2-Amino-4-hydroxy-6-(erythro-1,2,3-trihydroxypropyl) | 3 H2O + 7,8-Dihydroneopterin 3'-triphosphate -> 3 Phosphate + 3 H+ + Dihydroneopterin | cytosol | 3.1.3.1 | - | -
2-Amino-4-hydroxy-6-(D-erythro-1,2,3-trihydroxypropyl)-7,8- | Dihydroneopterin <-> Glycolaldehyde + 6-hydroxymethyl dihydropterin | cytosol | 4.1.2.25 | - | -
2-Amino-4-hydroxy-6-hydroxymethyl-7,8-dihydropteridine:4- | ABEE + 6-hydroxymethyl dihydropterin -> H2O + Dihydropteroate | cytosol | 2.5.1.15 | - | -
7,8-dihydropteroate:L-glutamate ligase (ADP-forming) | ATP + L-Glutamate + Dihydropteroate -> ADP + Phosphate + H+ + Dihydrofolate | cytosol | 6.3.2.12, 6.3.2.17 | - | -
ATP:2-amino-4-hydroxy-6-hydroxymethyl-7,8-dihydropteridine | ATP + 6-hydroxymethyl dihydropterin -> AMP + 2-Amino-4-hydroxy-6-hydroxymethyl-7-8-dihydropteridinediphosphate | cytosol | 2.7.6.3 | - | -
2-Amino-4-hydroxy-6-hydroxymethyl-7,8-dihydropteridine- | ABEE + 2-Amino-4-hydroxy-6-hydroxymethyl-7-8-dihydropteridinediphosphate -> PPi + Dihydropteroate | cytosol | 2.5.1.15 | - | -
chorismate:L-glutamine aminotransferase | L-Glutamine + Chorismate -> L-Glutamate + ADC | cytosol | 2.6.1.85 | - | -
Tetrahydrofolate:L-glutamate gamma-ligase (ADP-forming) | ATP + L-Glutamate + Tetrahydrofolate -> ADP + Phosphate + H+ + THF-L-glutamate | cytosol | 6.3.2.17 | - | -
4-amino-4-deoxychorismate pyruvate-lyase | ADC -> Pyruvate + H+ + ABEE | cytosol | 4.1.3.38 | - | -
NADH:6,7-dihydropteridine oxidoreductase | NADH + H+ + Dihydrobiopterin -> NAD + Tetrahydrobiopterin | cytosol | 1.5.1.34 | - | -
NADPH:6,7-dihydropteridine oxidoreductase | NADPH + H+ + Dihydrobiopterin -> NADP + Tetrahydrobiopterin | cytosol | 1.5.1.34 | - | -

Subsystem: Folate biosynthesis